Pathway: Butanoate metabolism - Sinorhizobium meliloti Rm41
KEGG pathway smi00650
Organism: Sinorhizobium meliloti Rm41 (Prokaryotes > Bacteria > Alphaproteobacteria > Sinorhizobium)
Genes are placed on KEGG's reference pathway by orthology. The organism may not use every step.
Class: Metabolism > Carbohydrate metabolism

[GABA (gamma-Aminobutyrate) shunt (module M00027, partly present)]
1) L-Glutamate => 4-Aminobutanoate. Reaction R00261. No gene is listed for this step.
2) 4-Aminobutanoate <=> Succinate semialdehyde. 4-Aminobutanoate + 2-Oxoglutarate <=> Succinate semialdehyde + L-Glutamate (R01648, EC 2.6.1.19). Catalysed by 4-aminobutyrate aminotransferase: puuE (BN406_05806). Alternatively: 4-Aminobutanoate + Pyruvate <=> Succinate semialdehyde + L-Alanine (R10178, EC 2.6.1.96). Catalysed by 4-aminobutyrate---pyruvate transaminase: GABA-TP3 (BN406_04030), GABA-TP3 (BN406_06293).
3) Succinate semialdehyde => Succinate. Succinate semialdehyde + NAD+ + H2O <=> Succinate + NADH + H+ (R00713, EC 1.2.1.16). Catalysed by succinate-semialdehyde dehydrogenase / glutarate-semialdehyde dehydrogenase: gabD (BN406_03150), gabD1 (BN406_04033), gabD3 (BN406_04224), gabD5 (BN406_04759), gabD7 (BN406_04937), gabD1 (BN406_05807), BN406_06294, gabD (BN406_06688). Alternatively: Succinate semialdehyde + NADP+ + H2O <=> Succinate + NADPH + H+ (R00714, EC 1.2.1.16, 1.2.1.79). Catalysed by succinate-semialdehyde dehydrogenase / glutarate-semialdehyde dehydrogenase: gabD, gabD1, gabD3, gabD5, gabD7, BN406_06294.

[Ketone body biosynthesis, acetyl-CoA => acetoacetate/3-hydroxybutyrate/acetone (module M00088, partly present)]
1) Acetyl-CoA <=> Acetoacetyl-CoA. 2 Acetyl-CoA <=> CoA + Acetoacetyl-CoA (R00238, EC 2.3.1.9). Catalysed by acetyl-CoA C-acetyltransferase: fadA (BN406_00166), vraB (BN406_00541), BN406_01442, phbA (BN406_03063), thlA (BN406_04528).
2) Acetoacetyl-CoA + Acetyl-CoA => (S)-3-Hydroxy-3-methylglutaryl-CoA. Reaction R01978. No gene is listed for this step.
3) (S)-3-Hydroxy-3-methylglutaryl-CoA => Acetoacetate + Acetyl-CoA. (S)-3-Hydroxy-3-methylglutaryl-CoA <=> Acetyl-CoA + Acetoacetate (R01360, EC 4.1.3.4). Catalysed by hydroxymethylglutaryl-CoA lyase: HMGCL (BN406_05948).
4) Acetoacetate <=> (R)-3-Hydroxybutanoate. (R)-3-Hydroxybutanoate + NAD+ <=> Acetoacetate + NADH + H+ (R01361, EC 1.1.1.30). Catalysed by 3-hydroxybutyrate dehydrogenase: bdhA (BN406_05536).
5) From the product of step 3: Acetoacetate => Acetone. Reaction R01366. No gene is listed for this step.

[Further reactions]
- Acetoacetate => Acetoacetyl-CoA. ATP + Acetoacetate + CoA <=> AMP + Diphosphate + Acetoacetyl-CoA (R01357, EC 6.2.1.16). Catalysed by acetoacetyl-CoA synthetase: acsA1 (BN406_00344).
- Succinate <=> Fumarate. Quinone + Succinate <=> Hydroquinone + Fumarate (R02164, EC 1.3.5.1). Catalysed by succinate dehydrogenase flavoprotein subunit: sdhA (BN406_02926); succinate dehydrogenase iron-sulfur subunit: sdhB (BN406_02925); succinate dehydrogenase cytochrome b subunit: sdhC (BN406_02928); succinate dehydrogenase membrane anchor subunit: sdhD (BN406_02927).
- (R)-Malate <=> Pyruvate. (R)-Malate + NAD+ <=> Pyruvate + CO2 + NADH + H+ (R00215, EC 1.1.1.83). Catalysed by tartrate dehydrogenase/decarboxylase / D-malate dehydrogenase: ycsA (BN406_04758).
- Pyruvate => (S)-2-Acetolactate. (S)-2-Acetolactate + CO2 <=> 2 Pyruvate (R00226, EC 2.2.1.6). Catalysed by acetolactate synthase I/II/III large subunit: ilvB1 (BN406_00202), ilvI (BN406_01936), ilvG (BN406_02029), BN406_03706, BN406_03874, BN406_04001; acetolactate synthase I/III small subunit: ilvH (BN406_01935).
- (R)-Acetoin <=> (R,R)-Butane-2,3-diol. (R,R)-Butane-2,3-diol + NAD+ <=> (R)-Acetoin + NADH + H+ (R02946, EC 1.1.1.4). Catalysed by (R,R)-butanediol dehydrogenase / meso-butanediol dehydrogenase / diacetyl reductase: BN406_03635; meso-butanediol dehydrogenase / (S,S)-butanediol dehydrogenase / diacetyl reductase: BN406_06668.
- Diacetyl => (R)-Acetoin. (R)-Acetoin + NAD+ <=> Diacetyl + NADH + H+ (R02855, EC 1.1.1.303). Catalysed by (R,R)-butanediol dehydrogenase / meso-butanediol dehydrogenase / diacetyl reductase: BN406_03635; meso-butanediol dehydrogenase / (S,S)-butanediol dehydrogenase / diacetyl reductase: BN406_06668.
- Diacetyl => (S)-Acetoin. Diacetyl + NADH + H+ <=> (S)-Acetoin + NAD+ (R09078, EC 1.1.1.304). Catalysed by meso-butanediol dehydrogenase / (S,S)-butanediol dehydrogenase / diacetyl reductase: BN406_06668; meso-butanediol dehydrogenase / (S,S)-butanediol dehydrogenase / diacetyl reductase: BN406_03595.
- (S)-Acetoin <=> (S,S)-Butane-2,3-diol. (S,S)-Butane-2,3-diol + NAD+ <=> (S)-Acetoin + NADH + H+ (R03707, EC 1.1.1.76). Catalysed by meso-butanediol dehydrogenase / (S,S)-butanediol dehydrogenase / diacetyl reductase: BN406_06668; meso-butanediol dehydrogenase / (S,S)-butanediol dehydrogenase / diacetyl reductase: BN406_03595.
- Crotonoyl-CoA <=> (S)-3-Hydroxybutanoyl-CoA. (S)-3-Hydroxybutanoyl-CoA <=> Crotonoyl-CoA + H2O (R03026, EC 4.2.1.150, 4.2.1.17). Catalysed by enoyl-CoA hydratase: fadB1 (BN406_03498); short-chain-enoyl-CoA hydratase: BN406_02105, BN406_03099, BN406_04504; 3-hydroxyacyl-CoA dehydrogenase / enoyl-CoA hydratase / 3-hydroxybutyryl-CoA epimerase: fadB (BN406_00165).
- (S)-3-Hydroxybutanoyl-CoA <=> Acetoacetyl-CoA. (S)-3-Hydroxybutanoyl-CoA + NAD+ <=> Acetoacetyl-CoA + NADH + H+ (R01975, EC 1.1.1.35). Catalysed by 3-hydroxyacyl-CoA dehydrogenase / enoyl-CoA hydratase / 3-hydroxybutyryl-CoA epimerase: fadB; 3-hydroxyacyl-CoA dehydrogenase: BN406_05156.
- (S)-3-Hydroxybutanoyl-CoA <=> Acetoacetyl-CoA. (S)-3-Hydroxybutanoyl-CoA + NADP+ <=> Acetoacetyl-CoA + NADPH + H+ (R01976, EC 1.1.1.157). Catalysed by 3-hydroxybutyryl-CoA dehydrogenase: hbdA (BN406_02503).
- (S)-3-Hydroxybutanoyl-CoA <=> (R)-3-Hydroxybutanoyl-CoA (R03276, EC 5.1.2.3). Catalysed by 3-hydroxyacyl-CoA dehydrogenase / enoyl-CoA hydratase / 3-hydroxybutyryl-CoA epimerase: fadB.
- (R)-3-Hydroxybutanoyl-CoA <=> Acetoacetyl-CoA. (R)-3-Hydroxybutanoyl-CoA + NADP+ <=> Acetoacetyl-CoA + NADPH + H+ (R01977, EC 1.1.1.36). Catalysed by acetoacetyl-CoA reductase: phbB (BN406_03062).
- (R)-3-Hydroxybutanoyl-CoA <=> Poly-beta-hydroxybutyrate. n (R)-3-Hydroxybutanoyl-CoA <=> Poly-beta-hydroxybutyrate + n CoA (R04254, EC 2.3.1.304). Catalysed by poly[(R)-3-hydroxyalkanoate] polymerase subunit PhaC: phbC (BN406_01467).
- Poly-beta-hydroxybutyrate <=> (R)-3-((R)-3-Hydroxybutanoyloxy)butanoate. Poly-beta-hydroxybutyrate + H2O <=> Poly[(R)-3-hydroxybutanoate]x + (R)-3-((R)-3-Hydroxybutanoyloxy)butanoate (R05118, EC 3.1.1.75). Catalysed by poly(3-hydroxybutyrate) depolymerase: BN406_03159.
- Maleic acid <=> Fumarate (R01087, EC 5.2.1.1). Catalysed by maleate isomerase: BN406_04914, BN406_06243.
- 2-Hydroxyglutarate <=> 2-Hydroxyglutaryl-CoA. Acetyl-CoA + 2-Hydroxyglutarate <=> Acetate + 2-Hydroxyglutaryl-CoA (R04000, EC 2.8.3.12). Catalysed by glutaconate CoA-transferase, subunit A: catI (BN406_05207); glutaconate CoA-transferase, subunit B: BN406_05206.
- meso-2,3-Butanediol <=> (S)-Acetoin. meso-2,3-Butanediol + NAD+ <=> (S)-Acetoin + NADH + H+ (R10504, EC 1.1.1.-). Catalysed by (R,R)-butanediol dehydrogenase / meso-butanediol dehydrogenase / diacetyl reductase: BN406_03635.
- meso-2,3-Butanediol <=> (R)-Acetoin. meso-2,3-Butanediol + NAD+ <=> (R)-Acetoin + NADH + H+ (R10505, EC 1.1.1.-). Catalysed by meso-butanediol dehydrogenase / (S,S)-butanediol dehydrogenase / diacetyl reductase: BN406_06668; meso-butanediol dehydrogenase / (S,S)-butanediol dehydrogenase / diacetyl reductase: BN406_03595.

[Other genes on the map]
- BN406_02439: aminotransferase [K29020; EC 5.1.1.15]
